AGORA2 Roseburia nov ERR1022344: Glycerophospholipid metabolism (part 2 of 2)
Organism: Roseburia nov ERR1022344
167 reactions and 22 genes.

88. anteisopentadecanoyl-CDPdiacylglycerolsn-glycerol-3-phosphate 3-phosphatidyltransferase, EC 2.7.8.5
   CDP-1,2-dianteisopentadecanoylglycerol (12-methyl-tetradecanoyl, anteiso-C15) + Glycerol 3-phosphate -> CMP + H+ + Phosphatidylglycerophosphate (12-methyl-tetradecanoyl, anteiso-C15)  (cytosol)
   Genes: ERR1022344.contigs.RAST.CDS.1595

89. anteisopentadecanoyl-Phosphatidylglycerophosphate phosphohydrolase, EC 3.1.3.27
   H2O + Phosphatidylglycerophosphate (12-methyl-tetradecanoyl, anteiso-C15) -> Phosphatidylglycerol (12-methyl-tetradecanoyl, anteiso-C15) + phosphate  (cytosol)
   Genes: ERR1022344.contigs.RAST.CDS.895

90. anteisopentadecanoyl-CDPdiacylglycerol-serine O-phosphatidyltransferase, EC 2.7.8.8
   CDP-1,2-dianteisopentadecanoylglycerol (12-methyl-tetradecanoyl, anteiso-C15) + L-serine -> CMP + H+ + Phosphatidylserine (12-methyl-tetradecanoyl, anteiso-C15)  (cytosol)
   Genes: ERR1022344.contigs.RAST.CDS.2130

91. anteisopentadecanoyl-phosphatidylserine decarboxylase, EC 4.1.1.65
   H+ + Phosphatidylserine (12-methyl-tetradecanoyl, anteiso-C15) -> CO2 + Phosphatidylethanolamine (12-methyl-tetradecanoyl, anteiso-C15)  (cytosol)
   Genes: ERR1022344.contigs.RAST.CDS.2129

92. anteisoheptadecanoyl-glycerol-3-phosphate O-acyltransferase, EC 2.3.1.15
   fa12coa,Anteiso-C17:0 CoA Anteisoheptadecanoyl-CoA + Glycerol 3-phosphate -> 1-anteisoheptadecanoyl-sn-glycerol 3-phosphate (14-methyl-hexadecanoyl, anteiso-C17) + CoA  (cytosol)
   Genes: (ERR1022344.contigs.RAST.CDS.2657 or ERR1022344.contigs.RAST.CDS.1469) and ERR1022344.contigs.RAST.CDS.1017

93. anteisoheptadecanoyl-1-acylglycerol-3-phosphate O-acyltransferase, EC 2.3.1.51
   1-anteisoheptadecanoyl-sn-glycerol 3-phosphate (14-methyl-hexadecanoyl, anteiso-C17) + fa12coa,Anteiso-C17:0 CoA Anteisoheptadecanoyl-CoA -> CoA + 1,2-dianteisoheptadecanoyl-sn-glycerol 3-phosphate (14-methyl-hexadecanoyl, anteiso-C17)  (cytosol)
   Genes: ERR1022344.contigs.RAST.CDS.2665 or ERR1022344.contigs.RAST.CDS.1626

94. anteisoheptadecanoyl-phosphatidate cytidylyltransferase, EC 2.7.7.41
   CTP + H+ + 1,2-dianteisoheptadecanoyl-sn-glycerol 3-phosphate (14-methyl-hexadecanoyl, anteiso-C17) -> CDP-1,2-dianteisoheptadecanoylglycerol (14-methyl-hexadecanoyl, anteiso-C17) + Diphosphate  (cytosol)
   Genes: ERR1022344.contigs.RAST.CDS.577

95. anteisoheptadecanoyl-CDPdiacylglycerolsn-glycerol-3-phosphate 3-phosphatidyltransferase, EC 2.7.8.5
   CDP-1,2-dianteisoheptadecanoylglycerol (14-methyl-hexadecanoyl, anteiso-C17) + Glycerol 3-phosphate -> CMP + H+ + Phosphatidylglycerophosphate (14-methyl-hexadecanoyl, anteiso-C17)  (cytosol)
   Genes: ERR1022344.contigs.RAST.CDS.1595

96. anteisoheptadecanoyl-Phosphatidylglycerophosphate phosphohydrolase, EC 3.1.3.27
   H2O + Phosphatidylglycerophosphate (14-methyl-hexadecanoyl, anteiso-C17) -> Phosphatidylglycerol (14-methyl-hexadecanoyl, anteiso-C17) + phosphate  (cytosol)
   Genes: ERR1022344.contigs.RAST.CDS.895

97. anteisoheptadecanoyl-CDPdiacylglycerol-serine O-phosphatidyltransferase, EC 2.7.8.8
   CDP-1,2-dianteisoheptadecanoylglycerol (14-methyl-hexadecanoyl, anteiso-C17) + L-serine -> CMP + H+ + Phosphatidylserine (14-methyl-hexadecanoyl, anteiso-C17)  (cytosol)
   Genes: ERR1022344.contigs.RAST.CDS.2130

98. anteisoheptadecanoyl-phosphatidylserine decarboxylase, EC 4.1.1.65
   H+ + Phosphatidylserine (14-methyl-hexadecanoyl, anteiso-C17) -> CO2 + Phosphatidylethanolamine (14-methyl-hexadecanoyl, anteiso-C17)  (cytosol)
   Genes: ERR1022344.contigs.RAST.CDS.2129

99. isotetradecanoyl-glycerol-3-phosphate O-acyltransferase, EC 2.3.1.15
   Glycerol 3-phosphate + H+ + fa1coa,Iso-C14:0 CoA Isotetradecanoyl-CoA -> 1-isotetradecanoyl-sn-glycerol 3-phosphate (12-methyl-tridecanoyl, iso-C14) + CoA  (cytosol)
   Genes: (ERR1022344.contigs.RAST.CDS.2657 or ERR1022344.contigs.RAST.CDS.1469) and ERR1022344.contigs.RAST.CDS.1017

100. isotetradecanoyl-1-acylglycerol-3-phosphate O-acyltransferase, EC 2.3.1.51
   1-isotetradecanoyl-sn-glycerol 3-phosphate (12-methyl-tridecanoyl, iso-C14) + fa1coa,Iso-C14:0 CoA Isotetradecanoyl-CoA -> CoA + H+ + 1,2-diisotetradecanoyl-sn-glycerol 3-phosphate (12-methyl-tridecanoyl, iso-C14)  (cytosol)
   Genes: ERR1022344.contigs.RAST.CDS.2665 or ERR1022344.contigs.RAST.CDS.1626

101. isotetradecanoyl-phosphatidate cytidylyltransferase, EC 2.7.7.41
   CTP + H+ + 1,2-diisotetradecanoyl-sn-glycerol 3-phosphate (12-methyl-tridecanoyl, iso-C14) -> CDP-1,2-diisotetradecanoylglycerol (12-methyl-tridecanoyl, iso-C14) + Diphosphate  (cytosol)
   Genes: ERR1022344.contigs.RAST.CDS.577

102. isotetradecanoyl-CDPdiacylglycerolsn-glycerol-3-phosphate 3-phosphatidyltransferase, EC 2.7.8.5
   CDP-1,2-diisotetradecanoylglycerol (12-methyl-tridecanoyl, iso-C14) + Glycerol 3-phosphate -> CMP + H+ + Phosphatidylglycerophosphate (12-methyltridecanoyl, iso-C14)  (cytosol)
   Genes: ERR1022344.contigs.RAST.CDS.1595

103. isotetradecanoyl-Phosphatidylglycerophosphate phosphohydrolase, EC 3.1.3.27
   H2O + Phosphatidylglycerophosphate (12-methyltridecanoyl, iso-C14) -> Phosphatidylglycerol (12-methyltridecanoyl, iso-C14) + phosphate  (cytosol)
   Genes: ERR1022344.contigs.RAST.CDS.895

104. isotetradecanoyl-CDPdiacylglycerol-serine O-phosphatidyltransferase, EC 2.7.8.8
   CDP-1,2-diisotetradecanoylglycerol (12-methyl-tridecanoyl, iso-C14) + L-serine -> CMP + H+ + Phosphatidylserine (12-methyl-tridecanoyl, iso-C14)  (cytosol)
   Genes: ERR1022344.contigs.RAST.CDS.2130

105. isotetradecanoyl-phosphatidylserine decarboxylase, EC 4.1.1.65
   H+ + Phosphatidylserine (12-methyl-tridecanoyl, iso-C14) -> CO2 + Phosphatidylethanolamine (12-methyl-tridecanoyl, iso-C14)  (cytosol)
   Genes: ERR1022344.contigs.RAST.CDS.2129

106. isopentadecanoyl-glycerol-3-phosphate O-acyltransferase, EC 2.3.1.15
   Glycerol 3-phosphate + H+ + fa3coa,Iso-C15:0 CoA Isopentadecanoyl-CoA -> 1-isopentadecanoyl-sn-glycerol 3-phosphate (13-methyl-tetradecanoyl, iso-C15) + CoA  (cytosol)
   Genes: (ERR1022344.contigs.RAST.CDS.1469 or ERR1022344.contigs.RAST.CDS.2657) and ERR1022344.contigs.RAST.CDS.1017

107. isopentadecanoyl-1-acylglycerol-3-phosphate O-acyltransferase, EC 2.3.1.51
   1-isopentadecanoyl-sn-glycerol 3-phosphate (13-methyl-tetradecanoyl, iso-C15) + fa3coa,Iso-C15:0 CoA Isopentadecanoyl-CoA -> CoA + H+ + 1,2-diisopentadecanoyl-sn-glycerol 3-phosphate (13-methyl-tetradecanoyl, iso-C15)  (cytosol)
   Genes: ERR1022344.contigs.RAST.CDS.1626 or ERR1022344.contigs.RAST.CDS.2665

108. isopentadecanoyl-phosphatidate cytidylyltransferase, EC 2.7.7.41
   CTP + H+ + 1,2-diisopentadecanoyl-sn-glycerol 3-phosphate (13-methyl-tetradecanoyl, iso-C15) -> CDP-1,2-diisopentadecanoylglycerol (13-methyl-tetradecanoyl, iso-C15) + Diphosphate  (cytosol)
   Genes: ERR1022344.contigs.RAST.CDS.577

109. isopentadecanoyl-CDPdiacylglycerolsn-glycerol-3-phosphate 3-phosphatidyltransferase, EC 2.7.8.5
   CDP-1,2-diisopentadecanoylglycerol (13-methyl-tetradecanoyl, iso-C15) + Glycerol 3-phosphate -> CMP + H+ + Phosphatidylglycerophosphate (13-methyltetradecanoyl, iso-C15)  (cytosol)
   Genes: ERR1022344.contigs.RAST.CDS.1595

110. isopentadecanoyl-Phosphatidylglycerophosphate phosphohydrolase, EC 3.1.3.27
   H2O + Phosphatidylglycerophosphate (13-methyltetradecanoyl, iso-C15) -> Phosphatidylglycerol (13-methyltetradecanoyl, iso-C15) + phosphate  (cytosol)
   Genes: ERR1022344.contigs.RAST.CDS.895

111. isopentadecanoyl-CDPdiacylglycerol-serine O-phosphatidyltransferase, EC 2.7.8.8
   CDP-1,2-diisopentadecanoylglycerol (13-methyl-tetradecanoyl, iso-C15) + L-serine -> CMP + H+ + Phosphatidylserine (13-methyl-tetradecanoyl, iso-C15)  (cytosol)
   Genes: ERR1022344.contigs.RAST.CDS.2130

112. isopentadecanoyl-phosphatidylserine decarboxylase, EC 4.1.1.65
   H+ + Phosphatidylserine (13-methyl-tetradecanoyl, iso-C15) -> CO2 + Phosphatidylethanolamine (13-methyl-tetradecanoyl, iso-C15)  (cytosol)
   Genes: ERR1022344.contigs.RAST.CDS.2129

113. isohexadecanoyl-glycerol-3-phosphate O-acyltransferase, EC 2.3.1.15
   Glycerol 3-phosphate + H+ + fa6coa,Iso-C16:0 CoA Isohexadecanoyl-CoA -> 1-isohexadecanoyl-sn-glycerol 3-phosphate (14-methyl-pentadecanoyl, iso-C16) + CoA  (cytosol)
   Genes: (ERR1022344.contigs.RAST.CDS.1469 or ERR1022344.contigs.RAST.CDS.2657) and ERR1022344.contigs.RAST.CDS.1017

114. isohexadecanoyl-1-acylglycerol-3-phosphate O-acyltransferase, EC 2.3.1.51
   1-isohexadecanoyl-sn-glycerol 3-phosphate (14-methyl-pentadecanoyl, iso-C16) + fa6coa,Iso-C16:0 CoA Isohexadecanoyl-CoA -> CoA + H+ + 1,2-diisohexadecanoyl-sn-glycerol 3-phosphate (14-methyl-pentadecanoyl, iso-C16)  (cytosol)
   Genes: ERR1022344.contigs.RAST.CDS.1626 or ERR1022344.contigs.RAST.CDS.2665

115. isohexadecanoyl-phosphatidate cytidylyltransferase, EC 2.7.7.41
   CTP + H+ + 1,2-diisohexadecanoyl-sn-glycerol 3-phosphate (14-methyl-pentadecanoyl, iso-C16) -> CDP-1,2-diisohexadecanoylglycerol (14-methyl-pentadecanoyl, iso-C16) + Diphosphate  (cytosol)
   Genes: ERR1022344.contigs.RAST.CDS.577

116. isohexadecanoyl-CDPdiacylglycerolsn-glycerol-3-phosphate 3-phosphatidyltransferase, EC 2.7.8.5
   CDP-1,2-diisohexadecanoylglycerol (14-methyl-pentadecanoyl, iso-C16) + Glycerol 3-phosphate -> CMP + H+ + Phosphatidylglycerophosphate (14-methylpentadecanoyl, iso-C16)  (cytosol)
   Genes: ERR1022344.contigs.RAST.CDS.1595

117. isohexadecanoyl-Phosphatidylglycerophosphate phosphohydrolase, EC 3.1.3.27
   H2O + Phosphatidylglycerophosphate (14-methylpentadecanoyl, iso-C16) -> Phosphatidylglycerol (14-methylpentadecanoyl, iso-C16) + phosphate  (cytosol)
   Genes: ERR1022344.contigs.RAST.CDS.895

118. isohexadecanoyl-CDPdiacylglycerol-serine O-phosphatidyltransferase, EC 2.7.8.8
   CDP-1,2-diisohexadecanoylglycerol (14-methyl-pentadecanoyl, iso-C16) + L-serine -> CMP + H+ + Phosphatidylserine (14-methyl-pentadecanoyl, iso-C16)  (cytosol)
   Genes: ERR1022344.contigs.RAST.CDS.2130

119. isohexadecanoyl-phosphatidylserine decarboxylase, EC 4.1.1.65
   H+ + Phosphatidylserine (14-methyl-pentadecanoyl, iso-C16) -> CO2 + Phosphatidylethanolamine (14-methyl-pentadecanoyl, iso-C16)  (cytosol)
   Genes: ERR1022344.contigs.RAST.CDS.2129

120. isoheptadecanoyl-glycerol-3-phosphate O-acyltransferase, EC 2.3.1.15
   Glycerol 3-phosphate + fa11coa, Iso-C17:0 CoA Isoheptadecanoyl-CoA -> 1-isoheptadecanoyl-sn-glycerol 3-phosphate (15-methyl-hexadecanoyl, iso-C17) + CoA  (cytosol)
   Genes: (ERR1022344.contigs.RAST.CDS.2657 or ERR1022344.contigs.RAST.CDS.1469) and ERR1022344.contigs.RAST.CDS.1017

121. isoheptadecanoyl-1-acylglycerol-3-phosphate O-acyltransferase, EC 2.3.1.51
   1-isoheptadecanoyl-sn-glycerol 3-phosphate (15-methyl-hexadecanoyl, iso-C17) + fa11coa, Iso-C17:0 CoA Isoheptadecanoyl-CoA -> CoA + 1,2-diisoheptadecanoyl-sn-glycerol 3-phosphate (15-methyl-hexadecanoyl, iso-C17)  (cytosol)
   Genes: ERR1022344.contigs.RAST.CDS.2665 or ERR1022344.contigs.RAST.CDS.1626

122. isoheptadecanoyl-phosphatidate cytidylyltransferase, EC 2.7.7.41
   CTP + H+ + 1,2-diisoheptadecanoyl-sn-glycerol 3-phosphate (15-methyl-hexadecanoyl, iso-C17) -> CDP-1,2-diisoheptadecanoylglycerol (15-methyl-hexadecanoyl, iso-C17) + Diphosphate  (cytosol)
   Genes: ERR1022344.contigs.RAST.CDS.577

123. isoheptadecanoyl-CDPdiacylglycerolsn-glycerol-3-phosphate 3-phosphatidyltransferase, EC 2.7.8.5
   CDP-1,2-diisoheptadecanoylglycerol (15-methyl-hexadecanoyl, iso-C17) + Glycerol 3-phosphate -> CMP + H+ + Phosphatidylglycerophosphate (15-methyl-hexadecanoyl, iso-C17)  (cytosol)
   Genes: ERR1022344.contigs.RAST.CDS.1595

124. isoheptadecanoyl-Phosphatidylglycerophosphate phosphohydrolase, EC 3.1.3.27
   H2O + Phosphatidylglycerophosphate (15-methyl-hexadecanoyl, iso-C17) -> Phosphatidylglycerol (15-methyl-hexadecanoyl, iso-C17) + phosphate  (cytosol)
   Genes: ERR1022344.contigs.RAST.CDS.895

125. isoheptadecanoyl-CDPdiacylglycerol-serine O-phosphatidyltransferase, EC 2.7.8.8
   CDP-1,2-diisoheptadecanoylglycerol (15-methyl-hexadecanoyl, iso-C17) + L-serine -> CMP + H+ + Phosphatidylserine (15-methyl-hexadecanoyl, iso-C17)  (cytosol)
   Genes: ERR1022344.contigs.RAST.CDS.2130

126. isoheptadecanoyl-phosphatidylserine decarboxylase, EC 4.1.1.65
   H+ + Phosphatidylserine (15-methyl-hexadecanoyl, iso-C17) -> CO2 + Phosphatidylethanolamine (15-methyl-hexadecanoyl, iso-C17)  (cytosol)
   Genes: ERR1022344.contigs.RAST.CDS.2129

127. glycerol-3-phosphate cytidylyltransferase, EC 2.7.7.39
   CTP + Glycerol 3-phosphate + H+ -> CDPglycerol + Diphosphate  (cytosol)

128. glycerol-3-phosphate dehydrogenase (NADP), EC 1.1.1.94
   Glycerol 3-phosphate + NADP+ -> Dihydroxyacetone phosphate + H+ + NADPH  (cytosol)
   Genes: ERR1022344.contigs.RAST.CDS.1468 or ERR1022344.contigs.RAST.CDS.1175

129. Phosphatidylserine syntase (n-C14:0), EC 2.7.8.8
   CDP-1,2-ditetradecanoylglycerol + L-serine -> CMP + H+ + phosphatidylserine (ditetradecanoyl, n-C14:0)  (cytosol)
   Genes: ERR1022344.contigs.RAST.CDS.2130

130. Phosphatidylserine decarboxylase (n-C14:0), EC 4.1.1.65
   H+ + phosphatidylserine (ditetradecanoyl, n-C14:0) -> CO2 + phosphatidylethanolamine (ditetradecanoyl, n-C14:0)  (cytosol)
   Genes: ERR1022344.contigs.RAST.CDS.2129

131. anteisopentadecanoyl-UDP-glucosyltransferase (monoglucosyl)
   1,2-Dianteisopentadecanoyl-sn-glycerol + UDPglucose <-> H+ + Monoglucosyl-1,2 dianteisopentadecanoylglycerol + UDP  (cytosol)
   Genes: ERR1022344.contigs.RAST.CDS.2655

132. anteisopentadecanoyl-UDP-glucosyltransferase (diglucosyl)
   Monoglucosyl-1,2 dianteisopentadecanoylglycerol + UDPglucose <-> Diglucosyl-1,2 dianteisopentadecanoylglycerol + H+ + UDP  (cytosol)
   Genes: ERR1022344.contigs.RAST.CDS.2655

133. Lysophospholipase L1 (2-acylglycerophosphoethanolamine, n-C12:0), EC 3.1.1.5
   1-Acyl-sn-glycero-3-phosphoethanolamine (n-C12:0) + H2O -> laurate + sn-Glycero-3-phosphoethanolamine + H+  (cytosol)
   Genes: ERR1022344.contigs.RAST.CDS.1428

134. Lysophospholipase L1 (2-acylglycerophosphoethanolamine, n-C14:0), EC 3.1.1.5
   1-Acyl-sn-glycero-3-phosphoethanolamine (n-C14:0) + H2O -> sn-Glycero-3-phosphoethanolamine + H+ + tetradecanoate (n-C14:0)  (cytosol)
   Genes: ERR1022344.contigs.RAST.CDS.1428

135. Lysophospholipase L1 (2-acylglycerophosphoethanolamine, n-C14:1), EC 3.1.1.5
   1-Acyl-sn-glycero-3-phosphoethanolamine (n-C14:1) + H2O -> sn-Glycero-3-phosphoethanolamine + H+ + tetradecenoate (n-C14:1)  (cytosol)
   Genes: ERR1022344.contigs.RAST.CDS.1428

136. Lysophospholipase L1 (2-acylglycerophosphoethanolamine, n-C16:0), EC 3.1.1.5
   1-Acyl-sn-glycero-3-phosphoethanolamine (n-C16:0) + H2O -> sn-Glycero-3-phosphoethanolamine + H+ + Hexadecanoate (n-C16:0)  (cytosol)
   Genes: ERR1022344.contigs.RAST.CDS.1428

137. Lysophospholipase L1 (2-acylglycerophosphoethanolamine, n-C16:1), EC 3.1.1.5
   1-Acyl-sn-glycero-3-phosphoethanolamine (n-C16:1) + H2O -> sn-Glycero-3-phosphoethanolamine + H+ + Hexadecenoate (n-C16:1)  (cytosol)
   Genes: ERR1022344.contigs.RAST.CDS.1428

138. Lysophospholipase L1 (2-acylglycerophosphoethanolamine, n-C18:0), EC 3.1.1.5
   1-Acyl-sn-glycero-3-phosphoethanolamine (n-C18:0) + H2O -> sn-Glycero-3-phosphoethanolamine + H+ + octadecanoate (n-C18:0)  (cytosol)
   Genes: ERR1022344.contigs.RAST.CDS.1428

139. Lysophospholipase L1 (2-acylglycerophosphoethanolamine, n-C18:1), EC 3.1.1.5
   1-Acyl-sn-glycero-3-phosphoethanolamine (n-C18:1) + H2O -> sn-Glycero-3-phosphoethanolamine + H+ + octadecenoate (n-C18:1)  (cytosol)
   Genes: ERR1022344.contigs.RAST.CDS.1428

140. Lysophospholipase L1 (2-acylglycerophosphoglycerol, n-C12:0), EC 3.1.1.5
   1-Acyl-sn-glycero-3-phosphoglycerol (n-C12:0) + H2O -> laurate + Glycerophosphoglycerol + H+  (cytosol)
   Genes: ERR1022344.contigs.RAST.CDS.1428

141. Lysophospholipase L1 (2-acylglycerophosphoglycerol, n-C14:0), EC 3.1.1.5
   1-Acyl-sn-glycero-3-phosphoglycerol (n-C14:0) + H2O -> Glycerophosphoglycerol + H+ + tetradecanoate (n-C14:0)  (cytosol)
   Genes: ERR1022344.contigs.RAST.CDS.1428

142. Lysophospholipase L1 (2-acylglycerophosphoglycerol, n-C14:1), EC 3.1.1.5
   1-Acyl-sn-glycero-3-phosphoglycerol (n-C14:1) + H2O -> Glycerophosphoglycerol + H+ + tetradecenoate (n-C14:1)  (cytosol)
   Genes: ERR1022344.contigs.RAST.CDS.1428

143. Lysophospholipase L1 (2-acylglycerophosphoglycerol, n-C16:0), EC 3.1.1.5
   1-Acyl-sn-glycero-3-phosphoglycerol (n-C16:0) + H2O -> Glycerophosphoglycerol + H+ + Hexadecanoate (n-C16:0)  (cytosol)
   Genes: ERR1022344.contigs.RAST.CDS.1428

144. Lysophospholipase L1 (2-acylglycerophosphoglycerol, n-C16:1), EC 3.1.1.5
   1-Acyl-sn-glycero-3-phosphoglycerol (n-C16:1) + H2O -> Glycerophosphoglycerol + H+ + Hexadecenoate (n-C16:1)  (cytosol)
   Genes: ERR1022344.contigs.RAST.CDS.1428

145. Lysophospholipase L1 (2-acylglycerophosphoglycerol, n-C18:0), EC 3.1.1.5
   1-Acyl-sn-glycero-3-phosphoglycerol (n-C18:0) + H2O -> Glycerophosphoglycerol + H+ + octadecanoate (n-C18:0)  (cytosol)
   Genes: ERR1022344.contigs.RAST.CDS.1428

146. Lysophospholipase L1 (2-acylglycerophosphoglycerol, n-C18:1), EC 3.1.1.5
   1-Acyl-sn-glycero-3-phosphoglycerol (n-C18:1) + H2O -> Glycerophosphoglycerol + H+ + octadecenoate (n-C18:1)  (cytosol)
   Genes: ERR1022344.contigs.RAST.CDS.1428

147. Lysophospholipase L2 (2-acylglycerophosphotidate, n-C12:0), EC 3.1.1.5
   2-dodecanoyl-sn-glycerol 3-phosphate + H2O -> laurate + Glycerol 3-phosphate + 2 H+  (cytosol)
   Genes: ERR1022344.contigs.RAST.CDS.1428

148. Lysophospholipase L2 (2-acylglycerophosphotidate, n-C14:0), EC 3.1.1.5
   2-tetradecanoyl-sn-glycerol 3-phosphate + H2O -> Glycerol 3-phosphate + 2 H+ + tetradecanoate (n-C14:0)  (cytosol)
   Genes: ERR1022344.contigs.RAST.CDS.1428

149. Lysophospholipase L2 (2-acylglycerophosphotidate, n-C14:1), EC 3.1.1.5
   2-tetradec-7-enoyl-sn-glycerol 3-phosphate + H2O -> Glycerol 3-phosphate + 2 H+ + tetradecenoate (n-C14:1)  (cytosol)
   Genes: ERR1022344.contigs.RAST.CDS.1428

150. Lysophospholipase L2 (2-acylglycerophosphotidate, n-C16:0), EC 3.1.1.5
   2-hexadecanoyl-sn-glycerol 3-phosphate + H2O -> Glycerol 3-phosphate + 2 H+ + Hexadecanoate (n-C16:0)  (cytosol)
   Genes: ERR1022344.contigs.RAST.CDS.1428

151. Lysophospholipase L2 (2-acylglycerophosphotidate, n-C16:1), EC 3.1.1.5
   2-hexadec-9-enoyl-sn-glycerol 3-phosphate + H2O -> Glycerol 3-phosphate + 2 H+ + Hexadecenoate (n-C16:1)  (cytosol)
   Genes: ERR1022344.contigs.RAST.CDS.1428

152. Lysophospholipase L2 (2-acylglycerophosphotidate, n-C18:0), EC 3.1.1.5
   2-octadecanoyl-sn-glycerol 3-phosphate + H2O -> Glycerol 3-phosphate + 2 H+ + octadecanoate (n-C18:0)  (cytosol)
   Genes: ERR1022344.contigs.RAST.CDS.1428

153. Lysophospholipase L2 (2-acylglycerophosphotidate, n-C18:1), EC 3.1.1.5
   2-octadec-11-enoyl-sn-glycerol 3-phosphate + H2O -> Glycerol 3-phosphate + 2 H+ + octadecenoate (n-C18:1)  (cytosol)
   Genes: ERR1022344.contigs.RAST.CDS.1428

154. Lysophospholipase L2 (2-acylglycerophosphoethanolamine, n-C12:0), EC 3.1.1.5
   2-Acyl-sn-glycero-3-phosphoethanolamine (n-C12:0) + H2O -> laurate + sn-Glycero-3-phosphoethanolamine + H+  (cytosol)
   Genes: ERR1022344.contigs.RAST.CDS.1428

155. Lysophospholipase L2 (2-acylglycerophosphoethanolamine, n-C14:0), EC 3.1.1.5
   2-Acyl-sn-glycero-3-phosphoethanolamine (n-C14:0) + H2O -> sn-Glycero-3-phosphoethanolamine + H+ + tetradecanoate (n-C14:0)  (cytosol)
   Genes: ERR1022344.contigs.RAST.CDS.1428

156. Lysophospholipase L2 (2-acylglycerophosphoethanolamine, n-C14:1), EC 3.1.1.5
   2-Acyl-sn-glycero-3-phosphoethanolamine (n-C14:1) + H2O -> sn-Glycero-3-phosphoethanolamine + H+ + tetradecenoate (n-C14:1)  (cytosol)
   Genes: ERR1022344.contigs.RAST.CDS.1428

157. Lysophospholipase L2 (2-acylglycerophosphoethanolamine, n-C16:0), EC 3.1.1.5
   2-Acyl-sn-glycero-3-phosphoethanolamine (n-C16:0) + H2O -> sn-Glycero-3-phosphoethanolamine + H+ + Hexadecanoate (n-C16:0)  (cytosol)
   Genes: ERR1022344.contigs.RAST.CDS.1428

158. Lysophospholipase L2 (2-acylglycerophosphoethanolamine, n-C16:1), EC 3.1.1.5
   2-Acyl-sn-glycero-3-phosphoethanolamine (n-C16:1) + H2O -> sn-Glycero-3-phosphoethanolamine + H+ + Hexadecenoate (n-C16:1)  (cytosol)
   Genes: ERR1022344.contigs.RAST.CDS.1428

159. Lysophospholipase L2 (2-acylglycerophosphoethanolamine, n-C18:0), EC 3.1.1.5
   2-Acyl-sn-glycero-3-phosphoethanolamine (n-C18:0) + H2O -> sn-Glycero-3-phosphoethanolamine + H+ + octadecanoate (n-C18:0)  (cytosol)
   Genes: ERR1022344.contigs.RAST.CDS.1428

160. Lysophospholipase L2 (2-acylglycerophosphoethanolamine, n-C18:1), EC 3.1.1.5
   2-Acyl-sn-glycero-3-phosphoethanolamine (n-C18:1) + H2O -> sn-Glycero-3-phosphoethanolamine + H+ + octadecenoate (n-C18:1)  (cytosol)
   Genes: ERR1022344.contigs.RAST.CDS.1428

161. Lysophospholipase L2 (2-acylglycerophosphoglycerol, n-C12:0), EC 3.1.1.5
   2-Acyl-sn-glycero-3-phosphoglycerol (n-C12:0) + H2O -> laurate + Glycerophosphoglycerol + H+  (cytosol)
   Genes: ERR1022344.contigs.RAST.CDS.1428

162. Lysophospholipase L2 (2-acylglycerophosphoglycerol, n-C14:0), EC 3.1.1.5
   2-Acyl-sn-glycero-3-phosphoglycerol (n-C14:0) + H2O -> Glycerophosphoglycerol + H+ + tetradecanoate (n-C14:0)  (cytosol)
   Genes: ERR1022344.contigs.RAST.CDS.1428

163. Lysophospholipase L2 (2-acylglycerophosphoglycerol, n-C14:1), EC 3.1.1.5
   2-Acyl-sn-glycero-3-phosphoglycerol (n-C14:1) + H2O -> Glycerophosphoglycerol + H+ + tetradecenoate (n-C14:1)  (cytosol)
   Genes: ERR1022344.contigs.RAST.CDS.1428

164. Lysophospholipase L2 (2-acylglycerophosphoglycerol, n-C16:0), EC 3.1.1.5
   2-Acyl-sn-glycero-3-phosphoglycerol (n-C16:0) + H2O -> Glycerophosphoglycerol + H+ + Hexadecanoate (n-C16:0)  (cytosol)
   Genes: ERR1022344.contigs.RAST.CDS.1428

165. Lysophospholipase L2 (2-acylglycerophosphoglycerol, n-C16:1), EC 3.1.1.5
   2-Acyl-sn-glycero-3-phosphoglycerol (n-C16:1) + H2O -> Glycerophosphoglycerol + H+ + Hexadecenoate (n-C16:1)  (cytosol)
   Genes: ERR1022344.contigs.RAST.CDS.1428

166. Lysophospholipase L2 (2-acylglycerophosphoglycerol, n-C18:0), EC 3.1.1.5
   2-Acyl-sn-glycero-3-phosphoglycerol (n-C18:0) + H2O -> Glycerophosphoglycerol + H+ + octadecanoate (n-C18:0)  (cytosol)
   Genes: ERR1022344.contigs.RAST.CDS.1428

167. Lysophospholipase L2 (2-acylglycerophosphoglycerol, n-C18:1), EC 3.1.1.5
   2-Acyl-sn-glycero-3-phosphoglycerol (n-C18:1) + H2O -> Glycerophosphoglycerol + H+ + octadecenoate (n-C18:1)  (cytosol)
   Genes: ERR1022344.contigs.RAST.CDS.1428